Transport, extracellular in an organism or community that the file does not name
Subsystem of ST32123_grampos_2022gapclosed (jeremymchacon/comets_protocols), a genome-scale metabolic model of an organism or community that the file does not name. It holds 53 reactions and 51 genes.
The model file names no subsystems; reactions are grouped by the subsystem or pathway that their identifiers have in BiGG, VMH, KEGG or MetaCyc, so a group may be only a fragment of its pathway.

- 4-Aminobutanoate [extracellular space] + H+ [extracellular space] <-> 4-Aminobutanoate [cytosol] + H+ [cytosol]. 4 aminobutyrate reversible transport in via proton symport, encoded by ST2782289646.
- Acetaldehyde [extracellular space] <-> Acetaldehyde [cytosol]. Acetaldehyde reversible transport, spontaneous (no gene).
- Phosphoenolpyruvate [cytosol] + N-Acetyl-D-mannosamine [extracellular space] -> N-Acetyl-D-mannosamine 6-phosphate [cytosol] + Pyruvate [cytosol]. N-acetyl-D-mannosamine transport via PTS, encoded by ST2782288208. Closed in the default model.
- H+ [extracellular space] + Pyruvate [extracellular space] <-> H+ [cytosol] + Pyruvate [cytosol]. Pyruvate transport in via proton symport, encoded by ST2782288229.
- N-Acetylneuraminate [extracellular space] + H+ [extracellular space] -> N-Acetylneuraminate [cytosol] + H+ [cytosol]. N-acetylneuraminate proton symport, encoded by ST2782288229.
- D Arabinose [extracellular space] <-> D Arabinose [cytosol]. D arabinose reversible transport, no gene assigned.
- L-Arginine [extracellular space] + H+ [extracellular space] -> L-Arginine [cytosol] + H+ [cytosol]. L arganine reversible transport via proton symport, encoded by ST2782293032.
- L-Arginine [extracellular space] <-> L-Arginine [cytosol]. ARGtiDF, encoded by ST2782292946.
- L-Aspartate [extracellular space] + 2 H+ [extracellular space] -> L-Aspartate [cytosol] + 2 H+ [cytosol]. Aspartate transport via proton symport (2 H), encoded by ST2782287652.
- Benzoate [extracellular space] <-> Benzoate [cytosol]. Benzoate transport (diffusion), spontaneous (no gene).
- ATP [cytosol] + 2 Calcium [cytosol] + H2O [cytosol] -> ADP [cytosol] + Phosphate [cytosol] + 2 Calcium [extracellular space] + H+ [extracellular space]. CAATPS, encoded by ST2782294378.
- CO2 [extracellular space] <-> CO2 [cytosol]. CO2 transporter via diffusion, spontaneous (no gene).
- Carbon monoxide [cytosol] <-> Carbon monoxide [extracellular space]. CO transporter via diffusion, no gene assigned.
- Gamma-butyrobetaine [cytosol] + L-Carnitine [extracellular space] -> L-Carnitine [cytosol] + Gamma-butyrobetaine [extracellular space]. Carnitine/butyrobetaine antiporter, no gene assigned.
- Deoxyadenosine [extracellular space] + H+ [extracellular space] -> Deoxyadenosine [cytosol] + H+ [cytosol]. Deoxyadenosine transport in via proton symport, encoded by ST2782293641.
- H+ [cytosol] + D-Lactate [cytosol] -> H+ [extracellular space] + D-Lactate [extracellular space]. D lactate transport via proton symport, encoded by ST2782293609.
- ATP [cytosol] + H2O [cytosol] + Deoxyribose [extracellular space] -> ADP [cytosol] + H+ [cytosol] + Phosphate [cytosol] + Deoxyribose [cytosol]. Deoxyribose transport via ABC system, encoded by G_ST2782287201 and ST2782289779 and ST2782289781 and ST2782293406.
- Ethanolamine [extracellular space] <-> Ethanolamine [cytosol]. Ethanolamine transport via diffusion  extracellular, no gene assigned.
- Phosphoenolpyruvate [cytosol] + D-Fructose [extracellular space] -> D-Fructose 6-phosphate [cytosol] + Pyruvate [cytosol]. Fructose transport via PEP:Pyr PTS (f6p generating), encoded by ST2782288208.
- Fumarate [extracellular space] + 2 H+ [extracellular space] -> Fumarate [cytosol] + 2 H+ [cytosol]. Fumarate transport via proton symport (2 H), encoded by ST2782287652.
- D-Glucose [extracellular space] + H+ [extracellular space] -> D-Glucose [cytosol] + H+ [cytosol]. D-glucose transport in via proton symport, encoded by ST2782292550.
- D-Glyceraldehyde [extracellular space] <-> D-Glyceraldehyde [cytosol]. Glyceraldehyde facilitated diffusion, encoded by G_ST2782288217 or ST2782291316 or ST2782293476.
- Glycolate [extracellular space] + H+ [extracellular space] <-> Glycolate [cytosol] + H+ [cytosol]. Glycolate transport via proton symport, reversible, encoded by ST2782293609.
- Glycerol [cytosol] <-> Glycerol [extracellular space]. Glycerol transport via channel, encoded by G_ST2782288217 or ST2782291316 or ST2782293476.
- Guanosine [extracellular space] + H+ [extracellular space] -> Guanosine [cytosol] + H+ [cytosol]. Guanosine transport in via proton symport, encoded by ST2782293641.
- Guanine [extracellular space] + H+ [extracellular space] -> Guanine [cytosol] + H+ [cytosol]. Guanine reversible transport via proton symport, encoded by G_ST2782288746 or ST2782293164.
- H2O [extracellular space] <-> H2O [cytosol]. H2O transport via diffusion, encoded by G_ST2782293476 (can also be spontaneous).
- Hydrogen sulfide [extracellular space] <-> Hydrogen sulfide [cytosol]. H2St, spontaneous (no gene).
- H+ [extracellular space] + Hypoxanthine [extracellular space] -> H+ [cytosol] + Hypoxanthine [cytosol]. Hypoxanthine reversible transport via proton symport, encoded by G_ST2782288746 or ST2782293164.
- H+ [extracellular space] + L-Idonate [extracellular space] <-> H+ [cytosol] + L-Idonate [cytosol]. L-idonate transport via proton symport, reversible (EC 3.6.3), no gene assigned.
- H+ [extracellular space] + Potassium [extracellular space] -> H+ [cytosol] + Potassium [cytosol]. Potassium reversible transport  via proton symport, encoded by G_ST2782286612 or ST2782287483.
- H+ [extracellular space] + L-Lactate [extracellular space] <-> H+ [cytosol] + L-Lactate [cytosol]. L lactate reversible transport via proton symport, encoded by G_ST2782288229 or ST2782293609.
- L-Lysine [extracellular space] <-> L-Lysine [cytosol]. LYStiDF, encoded by ST2782292946.
- 2 H+ [extracellular space] + L-Malate [extracellular space] -> 2 H+ [cytosol] + L-Malate [cytosol]. Malate transport via proton symport (2 H), encoded by ST2782287652.
- ATP [cytosol] + H2O [cytosol] + Maltopentaose [extracellular space] -> ADP [cytosol] + H+ [cytosol] + Maltopentaose [cytosol] + Phosphate [cytosol]. Maltopentaose transport via ABC system, encoded by G_ST2782292239 and ST2782292677 and ST2782294316.
- ATP [cytosol] + H2O [cytosol] + Maltotetraose [extracellular space] -> ADP [cytosol] + H+ [cytosol] + Maltotetraose [cytosol] + Phosphate [cytosol]. Maltotetraose transport via ABC system (EC 3.6.3), encoded by (G_ST2782289125 and ST2782289126) or (G_ST2782292239 and ST2782292677 and ST2782294316).
- H+ [extracellular space] + D-Mannose [extracellular space] -> H+ [cytosol] + D-Mannose [cytosol]. D mannose transport in via proton symport, encoded by ST2782289902.
- Sodium [cytosol] + H+ [extracellular space] -> H+ [cytosol] + Sodium [extracellular space]. Sodium proton antiporter  HNA is 11, encoded by G_ST2782287166 or ST2782289743 or ST2782290252 or ST2782292252 or ST2782292695 or (G_ST2782287165 and ST2782287166).
- Ammonium [extracellular space] <-> Ammonium [cytosol]. Ammonia reversible transport, encoded by G_ST2782292632 (can also be spontaneous).
- NMN [extracellular space] -> NMN [cytosol]. NMN permease, encoded by ST2782288268.
- Nitric oxide [extracellular space] <-> Nitric oxide [cytosol]. NO transport (diffusion), no gene assigned.
- O2 [extracellular space] <-> O2 [cytosol]. O2 transport  diffusion, spontaneous (no gene).
- Ornithine [extracellular space] <-> Ornithine [cytosol]. Ornithine transport via diffusion, encoded by ST2782292946.
- H+ [extracellular space] + Phosphate [extracellular space] <-> H+ [cytosol] + Phosphate [cytosol]. Phosphate reversible transport via symport, encoded by G_ST2782286940 or ST2782290748.
- H+ [extracellular space] + (R)-Pantothenate [extracellular space] <-> H+ [cytosol] + (R)-Pantothenate [cytosol]. Pantothenate reversible transport via proton symport, encoded by ST2782288683.
- H+ [extracellular space] + L-Proline [extracellular space] <-> H+ [cytosol] + L-Proline [cytosol]. L proline reversible transport via proton symport, encoded by G_ST2782286688 or ST2782289239 or ST2782289800 or ST2782289929 or ST2782292235.
- Sodium [extracellular space] + L-Proline [extracellular space] -> Sodium [cytosol] + L-Proline [cytosol]. Na+/Proline-L symporter, encoded by ST2782286688.
- Spermidine [cytosol] + H+ [extracellular space] -> H+ [cytosol] + Spermidine [extracellular space]. Spermidine transport out via proton antiport, encoded by ST2782294083.
- 2 H+ [extracellular space] + Succinate [extracellular space] -> 2 H+ [cytosol] + Succinate [cytosol]. Succinate transport via proton symport (2 H), encoded by ST2782287652.
- H+ [extracellular space] + Succinate [extracellular space] <-> H+ [cytosol] + Succinate [cytosol]. Succinate transport via proton symport, encoded by G_ST2782287652 or ST2782292468.
- Urea [extracellular space] <-> Urea [cytosol]. Urea transport via facilitate diffusion, encoded by G_ST2782288217 or ST2782289962 or ST2782291316 or ST2782293476.
- H+ [extracellular space] + Xanthosine [extracellular space] <-> H+ [cytosol] + Xanthosine [cytosol]. Xanthosine transport in via proton symport, encoded by ST2782293641.
- L-Fucose [extracellular space] + H+ [extracellular space] <-> L-Fucose [cytosol] + H+ [cytosol]. L-fucose transport via proton symport, no gene assigned.

Genes: ST2782289646, ST2782288208, ST2782288229, ST2782293032, ST2782292946, ST2782287652, ST2782294378, ST2782293641, ST2782293609, G_ST2782287201, ST2782289779, ST2782289781, ST2782293406, ST2782292550, G_ST2782288217, ST2782291316, ST2782293476, G_ST2782288746, ST2782293164, G_ST2782293476, G_ST2782286612, ST2782287483, G_ST2782288229, G_ST2782292239, ST2782292677, ST2782294316, G_ST2782289125, ST2782289126, ST2782289902, G_ST2782287166, ST2782289743, ST2782290252, ST2782292252, ST2782292695, G_ST2782287165, ST2782287166, G_ST2782292632, ST2782288268, G_ST2782286940, ST2782290748, ST2782288683, G_ST2782286688, ST2782289239, ST2782289800, ST2782289929, ST2782292235, ST2782286688, ST2782294083, G_ST2782287652, ST2782292468, ST2782289962